Organism: Homo sapiens
Category: Metabolite Pathway / Metabolic

Description
A triglyceride (TG, triacylglycerol, TAG, or triacylglyceride) is an ester derived from glycerol and three fatty acids. Triglycerides are the main constituents of body fat in humans and other animals, as well as vegetable fat. They are also present in the blood to enable the bidirectional transference of adipose fat and blood glucose from the liver, and are a major component of human skin oils. (Wikipedia) De novo biosynthesis of triglycerides is also known as the phosphatidic acid pathway, and it is mainly associated with the liver and adipose tissue. All membrane-localized enzymes are coloured dark green in the image. First, dihydroxyacetone phosphate (or glycerone phosphate) from glycolysis is used by the cytosolic enzyme glycerol-3-phosphate dehydrogenase [NAD(+)] to synthesize sn-glycerol 3-phosphate. Second, the mitochondrial outer membrane enzyme glycerol-3-phosphate acyltransferase esterifies an acyl-group to the sn-1 position of sn-glycerol 3-phosphate to form 1-acyl-sn-glycerol 3-phosphate (lysophosphatidic acid or LPA). The next three steps are localized to the endoplasmic reticulum membrane. The enzyme 1-acyl-sn-glycerol-3-phosphate acyltransferase converts LPA into phosphatidic acid (1,2-diacyl-sn-glycerol 3-phosphate) by esterifying an acyl-group to the sn-2 position of the glycerol backbone. Next, magnesium-dependent phosphatidate phosphatase catalyzes the conversion of phosphatidic acid into diacylglycerol. Last, the enzyme diacylglycerol O-acyltransferase synthesizes triacylglycerol from diacylglycerol and a fatty acyl-CoA.

Reactions and transport
1. NADH + Dihydroxyacetone phosphate + Hydrogen Ion => NAD + Glycerol 3-phosphate; enzyme: Glycerol-3-phosphate dehydrogenase [NAD(+)], cytoplasmic (GPD1)
2. Tetradecanoyl-CoA + Glycerol 3-phosphate => Coenzyme A + LPA(14:0/0:0); enzyme: Glycerol-3-phosphate acyltransferase 1, mitochondrial (GPAM)
3. LPA(14:0/0:0) + Adrenoyl-CoA => Coenzyme A + PA(14:0/22:4(7Z,10Z,13Z,16Z)); enzyme: 1-acyl-sn-glycerol-3-phosphate acyltransferase alpha (AGPAT1)
4. Water + PA(14:0/22:4(7Z,10Z,13Z,16Z)) => DG(14:0/22:4(7Z,10Z,13Z,16Z)/0:0) + Phosphate; enzyme: Phosphatidate phosphatase LPIN1 (LPIN1)
5. DG(14:0/22:4(7Z,10Z,13Z,16Z)/0:0) + Docosanoyl-CoA => Coenzyme A + TG(14:0/22:4(7Z,10Z,13Z,16Z)/22:0); enzyme: Diacylglycerol O-acyltransferase 1 (DGAT1)

Linked pathways
Glycolysis via Dihydroxyacetone phosphate

Proteins
Glycerol-3-phosphate acyltransferase 1, mitochondrial (GPAM, Q9HCL2); Glycerol-3-phosphate dehydrogenase [NAD(+)], cytoplasmic (GPD1, P21695); 1-acyl-sn-glycerol-3-phosphate acyltransferase alpha (AGPAT1, Q99943); Diacylglycerol O-acyltransferase 1 (DGAT1, O75907); Phosphatidate phosphatase LPIN1 (LPIN1, Q14693)

Metabolites
Adrenoyl-CoA; Coenzyme A; DG(14:0/22:4(7Z,10Z,13Z,16Z)/0:0); Dihydroxyacetone phosphate; Docosanoyl-CoA; Glycerol 3-phosphate; Hydrogen Ion; LPA(14:0/0:0); NAD; NADH; PA(14:0/22:4(7Z,10Z,13Z,16Z)); Phosphate; TG(14:0/22:4(7Z,10Z,13Z,16Z)/22:0); Tetradecanoyl-CoA; Water

References
PMID 18238778, PMID 21873652, PMID 16214399, PMID 8944226, PMID 24549054, PMID 7772607, PMID 14702039, PMID 17974005

Pathway: De Novo Triacylglycerol Biosynthesis TG(14:0/22:4(7Z,10Z,13Z,16Z)/22:0) (SMP0016712, PW017587)